# Cyanoamino acid metabolism - Treponema pallidum subsp. pallidum DAL-1
KEGG pathway tpu00460
Organism: Treponema pallidum subsp. pallidum DAL-1 (Prokaryotes > Bacteria > Spirochaetota > Treponema)
The steps and any description are KEGG's general ones. This genome's genes are matched to them by orthology.
Class: Metabolism > Metabolism of other amino acids

Reactions
  L-Aspartate => L-Asparagine. ATP + L-Aspartate + Ammonia <=> AMP + Diphosphate + L-Asparagine (R00483, EC 6.3.1.1). Catalysed by aspartate--ammonia ligase: asnA (TPADAL_0556).
  Glycine <=> L-Serine. 5,10-Methylenetetrahydrofolate + Glycine + H2O <=> Tetrahydrofolate + L-Serine (R00945, EC 2.1.2.1). Catalysed by glycine hydroxymethyltransferase: glyA (TPADAL_0329).
